m_model (jdtibochab/coralme-models): Unassigned
Organism: an organism or community that the file does not name
5 reactions and 9 genes.

reaction | equation | compartment | EC | gene rule | PMID
ATPM: ATP maintenance requirement | ATP + H2O -> ADP + H+ + Phosphate | cytosol | 3.6.1.15, 3.6.1.3, 3.6.1.5 | - | -
CBMKr: Carbamate kinase | ATP + CO2 + Ammonium <-> ADP + Carbamoyl phosphate + 2 H+ | cytosol | 2.7.2.2 | CLJU_c28000 or CLJU_c42550 or CLJU_c09300 or CLJU_c15300 or CLJU_c23570 or CLJU_c23800 | -
HCO3E: HCO3 equilibration reaction | CO2 + H2O <-> H+ + Bicarbonate | cytosol | 4.2.1.1 | - | -
SELNPS: Selenophosphate synthase | ATP + H2O + Selenide -> AMP + Phosphate + Selenophosphate | cytosol | 2.7.9.3 | CLJU_c07460 or CLJU_c27720 | -
SPODM: superoxide dismutase | 2 H+ + 2 Superoxide anion -> Hydrogen peroxide + O2 | cytosol | 1.15.1.1 | CLJU_c29780 | -